Glycolysis/gluconeogenesis in Streptococcus pneumoniae GA47976
Subsystem of AGORA2 Streptococcus pneumoniae GA47976, a genome-scale metabolic model of Streptococcus pneumoniae GA47976, version 2.01. It holds 30 reactions and 29 genes.

reaction | equation | compartment | EC | gene rule | PMID
6-phospho-beta-glucosidase | H2O + Salicin 6-phosphate -> 2-(Hydroxymethyl)phenol + D-Glucose 6-phosphate | cytosol | 3.2.1.86 | SPAR109_RS05800 or SPAR109_RS06485 | -
alpha-D-Glucose 6-phosphate ketol-isomerase | D-Glucose 6-phosphate <-> beta-D-glucose 6-phosphate | cytosol | 5.3.1.9 | SPAR109_RS13040 | -
beta-D-Glucose 6-phosphate ketol-isomerase | beta-D-glucose 6-phosphate <-> D-Fructose 6-phosphate | cytosol | 5.3.1.9 | SPAR109_RS13040 | -
Phosphofructokinase | ATP + D-Fructose 6-phosphate -> ADP + D-Fructose 1,6-bisphosphate + H+ | cytosol | 2.7.1.11 | 760850.3.877_22.peg | -
Fructose-Bisphosphate Aldolase | D-Fructose 1,6-bisphosphate <-> Dihydroxyacetone phosphate + Glyceraldehyde 3-phosphate | cytosol | 4.1.2.13 | 760850.3.555_5.peg | -
Triose-Phosphate Isomerase | Dihydroxyacetone phosphate <-> Glyceraldehyde 3-phosphate | cytosol | 5.3.1.1 | 760850.3.1521_45.peg | -
glyceraldehyde-3-phosphate dehydrogenase (NADP+) irreversible | Glyceraldehyde 3-phosphate + H2O + NADP+ -> 3-Phospho-D-glycerate + 2 H+ + NADPH | cytosol | - | SPAR109_RS08945 | -
Phosphoglycerate Kinase | 3-Phospho-D-glycerate + ATP <-> 3-Phospho-D-glyceroyl phosphate + ADP | cytosol | 2.7.2.3 | 760850.3.450_30.peg | -
Glyceraldehyde-3-Phosphate Dehydrogenase | Glyceraldehyde 3-phosphate + NAD+ + phosphate <-> 3-Phospho-D-glyceroyl phosphate + H+ + NADH | cytosol | 1.2.1.12, 1.2.1.59 | 760850.3.1968_11.peg | -
D-Glyceraldehyde-3-phosphate:NADP+ oxidoreductase(phosphorylating) | Glyceraldehyde 3-phosphate + NADP+ + phosphate <-> 3-Phospho-D-glyceroyl phosphate + H+ + NADPH | cytosol | 1.2.1.13, 1.2.1.59 | 760850.3.1176_12.peg | -
Phosphoglycerate Mutase | D-Glycerate 2-phosphate <-> 3-Phospho-D-glycerate | cytosol | 5.4.2.1, 5.4.2.11, 5.4.2.12 | 760850.3.1596_33.peg | -
Glucose-6-Phosphate Isomerase | D-Glucose 6-phosphate <-> D-Fructose 6-phosphate | cytosol | 5.3.1.9 | 760850.3.1996_27.peg | -
Phosphoglucomutase | D-Glucose 1-phosphate <-> D-Glucose 6-phosphate | cytosol | 5.4.2.2, 5.4.2.5, 5.4.2.8 | SPAR109_RS10165 | -
Salicin 6 phosphate glucohydrolase | H2O + Salicin 6-phosphate -> 2-(Hydroxymethyl)phenol + beta-D-glucose 6-phosphate | cytosol | 3.2.1.86 | SPAR109_RS06485 or SPAR109_RS05800 | -
Arbutin 6-phosphate glucohydrolase | Arbutin 6-phosphate + H2O -> D-Glucose 6-phosphate + Hydroquinone | cytosol | 3.2.1.86 | SPAR109_RS06485 or SPAR109_RS05800 | -
Arbutin 6-phosphate glucohydrolase | Arbutin 6-phosphate + H2O -> beta-D-glucose 6-phosphate + Hydroquinone | cytosol | 3.2.1.86 | SPAR109_RS05800 or SPAR109_RS06485 | -
Acetyl Coenzyme A Synthetase | Acetate + ATP + CoA -> Acetyl-CoA + AMP + Diphosphate | cytosol | 6.2.1.1 | - | -
pyruvate dehydrogenase (dihydrolipoamide) reversible | S-Acetyldihydrolipoamide + CoA <-> Acetyl-CoA + dihydrolipoamide | cytosol | 2.3.1.12 | SPAR109_RS08820 | -
pyruvate dehydrogenase (dihydrolipoamide dehydrogenase) | dihydrolipoamide + NAD+ -> H+ + lipoamide + NADH | cytosol | 1.8.1.4 | SPAR109_RS08825 or SPAR109_RS10610 | -
alcohol dehydrogenase (ethanol) | Ethanol + NAD+ <-> Acetaldehyde + H+ + NADH | cytosol | 1.1.1.1, 1.1.1.71 | SPAR109_RS11965 or SPAR109_RS04540 or SPAR109_RS12960 | -
6-phospho-beta-glucosidase | 6-Phospho-beta-D-glucosyl-(1,4)-D-glucose + H2O -> D-Glucose 6-phosphate + D-glucose | cytosol | 3.2.1.86 | SPAR109_RS05800 or SPAR109_RS06485 | -
aldose 1-epimerase (glucose), reversible | beta D-glucose <-> D-glucose | cytosol | 5.1.3.3 | SPAR109_RS03525 | -
Hexokinase (D-Glucose:ATP) | ATP + D-glucose -> ADP + D-Glucose 6-phosphate + H+ | cytosol | 2.7.1.1, 2.7.1.2 | SPAR109_RS06180 | -
Enolase | D-Glycerate 2-phosphate <-> H2O + Phosphoenolpyruvate | cytosol | 4.2.1.11 | 760850.3.1166_3.peg | -
Pyruvate Kinase | ADP + H+ + Phosphoenolpyruvate -> ATP + Pyruvate | cytosol | 2.7.1.40 | 760850.3.878_36.peg | -
L-Lactate Dehydrogenase | L-lactate + NAD+ <-> H+ + NADH + Pyruvate | cytosol | 1.1.1.27 | SPAR109_RS08555 | -
fructose-1-phosphate kinase | ATP + D-Fructose 1-phosphate -> ADP + D-Fructose 1,6-bisphosphate + H+ | cytosol | 2.7.1.56 | SPAR109_RS08685 and SPAR109_RS07425 | -
glucose-1-phosphate adenylyltransferase | ATP + D-Glucose 1-phosphate + H+ -> ADP alpha-D-glucoside(2-) + Diphosphate | cytosol | 2.7.7.27 | SPAR109_RS08930 and SPAR109_RS08935 | -
ATPD-glucose 6-phosphotransferase | ATP + beta D-glucose -> ADP + beta-D-glucose 6-phosphate + H+ | cytosol | 2.7.1.1 | SPAR109_RS06180 | -
Phosphofructokinase | ATP + D-Tagatose 6-phosphate -> ADP + H+ + D-Tagatose 1,6-biphosphate | cytosol | 2.7.1.11 | (SPAR109_RS08685 and SPAR109_RS07425) or SPAR109_RS07530 | -